24_shewanella_putrefaciens_gca_900457125 (hariszaf/metabolic_toy_model): Glycine, serine and threonine metabolism
Organism: an organism or community that the file does not name
26 reactions and 33 genes.
The model file names no subsystems; reactions are grouped by the subsystem or pathway that their identifiers have in BiGG, VMH, KEGG or MetaCyc, so a group may be only a fragment of its pathway.

1. ATP:L-aspartate 4-phosphotransferase, EC 2.7.2.4
   ATP + L-Aspartate <=> ADP + 4-Phospho-L-aspartate  (cytosol)
   Genes: ENSB:CBzcu1XII5QnzSr or ENSB:0nWiR8BvdyZUhwP or ENSB:H4d8EIiHguSnFpj or ENSB:FCfjLK2z-vzhIn9

2. L-Aspartate-4-semialdehyde:NADP+ oxidoreductase (phosphorylating), EC 1.2.1.11
   NADPH + H+ + 4-Phospho-L-aspartate => NADP + Phosphate + L-Aspartate4-semialdehyde  (cytosol)
   Genes: ENSB:jHPIirfzMNYJkjc

3. L-Homoserine:NAD+ oxidoreductase, EC 1.1.1.3
   NAD + L-Homoserine <=> NADH + H+ + L-Aspartate4-semialdehyde  (cytosol)
   Genes: ENSB:H4d8EIiHguSnFpj or ENSB:FCfjLK2z-vzhIn9

4. L-Homoserine:NADP+ oxidoreductase, EC 1.1.1.3
   NADP + L-Homoserine <=> NADPH + H+ + L-Aspartate4-semialdehyde  (cytosol)
   Genes: ENSB:H4d8EIiHguSnFpj or ENSB:FCfjLK2z-vzhIn9

5. ATP:(R)-glycerate 3-phosphotransferase, EC 2.7.1.31
   ATP + Glycerate => ADP + H+ + 3-Phosphoglycerate  (cytosol)
   Genes: ENSB:49b_arRMFVJM20o

6. 3-Phospho-D-glycerate:NAD+ 2-oxidoreductase, EC 1.1.1.95
   NAD + 3-Phosphoglycerate <=> NADH + H+ + 3-Phosphonooxypyruvate  (cytosol)
   Genes: ENSB:tS5IwAmFO-53meJ or ENSB:CO7eoR6nqRkedVW or ENSB:rPS7Ew1sD4U-J7J

7. 3-Phosphoserine:2-oxoglutarate aminotransferase, EC 2.6.1.52
   2-Oxoglutarate + phosphoserine <=> L-Glutamate + 3-Phosphonooxypyruvate  (cytosol)
   Genes: ENSB:rmRGb44jCmR6Njf

8. Aminoacetone:oxygen oxidoreductase(deaminating)(flavin-containing), EC 1.4.3.21, 1.4.3.4
   H2O + O2 + Aminoacetone => NH3 + H2O2 + 2-Oxopropanal  (cytosol)
   Genes: ENSB:wXHl3WSDh7pw8lR

9. ATP:L-homoserine O-phosphotransferase, EC 2.7.1.39
   ATP + L-Homoserine => ADP + H+ + O-Phospho-L-homoserine  (cytosol)
   Genes: ENSB:4RU9nh6oC5lwPZh

10. O-phospho-L-homoserine phosphate-lyase (adding water;L-threonine-forming), EC 4.2.3.1, 4.2.99.2
   H2O + O-Phospho-L-homoserine => Phosphate + L-Threonine  (cytosol)
   Genes: ENSB:Jp9FrvZoRHBgnxT

11. L-threonine ammonia-lyase (2-oxobutanoate-forming), EC 4.3.1.19
   L-Threonine => NH3 + 2-Oxobutyrate  (cytosol)
   Genes: ENSB:iDGgAhTCctQa_5o

12. L-Threonine:NAD+ oxidoreductase, EC 1.1.1.103
   NAD + L-Threonine <=> NADH + H+ + L-2-Amino-acetoacetate  (cytosol)
   Genes: ENSB:9Zobdocl4GIxcKH

13. L-threonine acetaldehyde-lyase (glycine-forming), EC 4.1.2.5
   L-Threonine <=> Glycine + Acetaldehyde  (cytosol)
   Genes: ENSB:LzP05N-8udGJklG

14. 5,10-Methylenetetrahydrofolate:glycine hydroxymethyltransferase, EC 2.1.2.1
   H2O + Glycine + 5-10-Methylenetetrahydrofolate <=> L-Serine + Tetrahydrofolate  (cytosol)
   Genes: ENSB:HRjbPpDiMA6FF1U

15. L-serine ammonia-lyase, EC 4.2.1.13, 4.3.1.17, 4.3.1.19
   L-Serine => NH3 + Pyruvate  (cytosol)
   Genes: (ENSB:_dge1I3iWN-uZtL and ENSB:_dge1I3iWN-uZtL) or ENSB:iDGgAhTCctQa_5o

16. L-Serine:pyruvate aminotransferase, EC 2.6.1.51
   Pyruvate + L-Serine <=> L-Alanine + Hydroxypyruvate  (cytosol)
   Genes: ENSB:X6aoMzJdndVK6Mx

17. L-serine hydro-lyase [adding 1-C-(indol-3-yl)glycerol 3-phosphate; L-tryptophan and glyceraldehyde-3-phosphate-forming], EC 4.2.1.20
   L-Serine + Indoleglycerol phosphate => H2O + L-Tryptophan + Glyceraldehyde3-phosphate  (cytosol)
   Genes: ENSB:yI6JVx9LGleMdwS and ENSB:57dDznrEcgjBAnl

18. S-aminomethyldihydrolipoylprotein:(6S)-tetrahydrofolate aminomethyltransferase (ammonia-forming), EC 2.1.2.10
   Tetrahydrofolate + S-Aminomethyldihydrolipoylprotein => NH3 + 5-10-Methylenetetrahydrofolate + Dihydrolipolprotein  (cytosol)
   Genes: ENSB:ZnBwLnjGzx3fH_9 and ENSB:S1FXdXaUx8W_5WU

19. dihydrolipoylprotein:NAD+ oxidoreductase, EC 1.8.1.4
   NAD + Dihydrolipolprotein <=> NADH + H+ + Lipoylprotein  (cytosol)
   Genes: ENSB:9MM-yubIt8T-e94

20. glycine:lipoylprotein oxidoreductase (decarboxylating and acceptor-aminomethylating), EC 1.4.4.2
   Glycine + H+ + Lipoylprotein => CO2 + S-Aminomethyldihydrolipoylprotein  (cytosol)
   Genes: ENSB:_hW1Dv-d7obG1M9

21. L-Allothreonine acetaldehyde-lyase, EC 4.1.2.48, 4.1.2.49, 4.1.2.5
   L-Allothreonine <=> Glycine + Acetaldehyde  (cytosol)
   Genes: ENSB:LzP05N-8udGJklG

22. Acetyl-CoA:glycine C-acetyltransferase, EC 2.3.1.29
   Acetyl-CoA + Glycine => CoA + L-2-Amino-acetoacetate  (cytosol)
   Genes: ENSB:JlXKOZTL5skrzuH

23. O-phospho-L-serine phosphohydrolase, EC 3.1.3.3
   H2O + phosphoserine => Phosphate + L-Serine  (cytosol)
   Genes: ENSB:SF1p4h7trCbFPZP

24. choline dehydrogenase, EC 1.1.1.1
   NAD + Choline <=> NADH + H+ + Betaine aldehyde  (cytosol)
   Genes: ENSB:f4k3v5WrXxxCQ9X or ENSB:Nu8ALPcqr4QpExw or ENSB:V24q-GYNXKSL8rU or ENSB:pgMejgZC7q24NHD or ENSB:KBcRV66aXBQQxcG

25. p-cumic alcohol:NAD+ oxidoreductase, EC 1.2.1.8
   H2O + NAD + Betaine aldehyde => NADH + 2 H+ + BET  (cytosol)
   Genes: ENSB:V9x8U5yJ7eXA4NV

26. p-Cumic alcohol:NADP+ oxidoreductase, EC 1.2.1.8
   H2O + NADP + Betaine aldehyde => NADPH + 2 H+ + BET  (cytosol)
   Genes: ENSB:V9x8U5yJ7eXA4NV